Citrate cycle (TCA cycle) in an organism or community that the file does not name
Subsystem of Automatically generated from KEGG database (SysBioChalmers/RAVEN), a genome-scale metabolic model of an organism or community that the file does not name. It holds 29 reactions.

1. (S)-malate:NAD+ oxidoreductase (R00342), EC 1.1.1.37, 1.1.1.299
   NAD + L-Malate ⇌ NADH + Oxaloacetate + H+

2. ATP:oxaloacetate carboxy-lyase (transphosphorylating;phosphoenolpyruvate-forming) (R00341), EC 4.1.1.49
   ATP + Oxaloacetate ⇌ ADP + CO2 + Phosphoenolpyruvate

3. GTP:oxaloacetate carboxy-lyase (adding GTP;phosphoenolpyruvate-forming); (R00431), EC 4.1.1.32
   Oxaloacetate + GTP ⇌ CO2 + GDP + Phosphoenolpyruvate

4. ITP:oxaloacetate carboxy-lyase (adding ITP; phosphoenolpyruvate-forming); (R00726), EC 4.1.1.32
   Oxaloacetate + ITP ⇌ CO2 + Phosphoenolpyruvate + IDP

5. succinate:CoA ligase (IDP-forming) (R00727), EC 6.2.1.4
   CoA + Succinate + ITP ⇌ Phosphate + Succinyl-CoA + IDP

6. succinate:CoA ligase (ADP-forming) (R00405), EC 6.2.1.5
   ATP + CoA + Succinate ⇌ ADP + Phosphate + Succinyl-CoA

7. succinate:CoA ligase (GDP-forming) (R00432), EC 6.2.1.4
   CoA + Succinate + GTP ⇌ Phosphate + GDP + Succinyl-CoA

8. 2-oxoglutarate:ferredoxin oxidoreductase (decarboxylating) (R01197), EC 1.2.7.3, 1.2.7.11
   CO2 + 2 H+ + Succinyl-CoA + 2 Reducedferredoxin ⇌ CoA + 2-Oxoglutarate + 2 Oxidizedferredoxin

9. oxalosuccinate carboxy-lyase (2-oxoglutarate-forming) (R00268), EC 1.1.1.42
   Oxalosuccinate ⇌ CO2 + 2-Oxoglutarate

10. 2-Oxoglutarate:Thiamin diphosphate 2-oxidoreductase(decarboxylating (R00621), EC 1.2.4.2
   2-Oxoglutarate + TPP → CO2 + 3-Carboxy-1-hydroxypropyl-ThPP

11. 3-Carboxy-1-hydroxypropyl-ThPP:lipoamde (R03316), EC 1.2.4.2
   3-Carboxy-1-hydroxypropyl-ThPP + Enzyme N6-(lipoyl)lysine → TPP + S-Succinyldihydrolipoamide-E

12. pyruvate:thiamin diphosphate acetaldehydetransferase (decarboxylating) (R00014), EC 1.2.4.1, 2.2.1.6, 4.1.1.1
   Pyruvate + TPP → CO2 + 2-Hydroxyethyl-ThPP

13. 2-(alpha-Hydroxyethyl)thiamine diphosphate:lipoamide (R03270), EC 1.2.4.1
   2-Hydroxyethyl-ThPP + Enzyme N6-(lipoyl)lysine ⇌ TPP + S-Acetyldihydrolipoamide-E

14. acetyl-CoA:enzyme N6-(dihydrolipoyl)lysine S-acetyltransferase (R02569), EC 2.3.1.12
   Acetyl-CoA + Dihydrolipoamide-E ⇌ CoA + S-Acetyldihydrolipoamide-E

15. succinyl-CoA:enzyme N6-(dihydrolipoyl)lysine S-succinyltransferase (R02570), EC 2.3.1.61
   Succinyl-CoA + Dihydrolipoamide-E ⇌ CoA + S-Succinyldihydrolipoamide-E

16. isocitrate:NAD+ oxidoreductase (decarboxylating) (R00709), EC 1.1.1.41, 1.1.1.286
   NAD + Isocitrate ⇌ NADH + CO2 + 2-Oxoglutarate + H+

17. pyruvate:ferredoxin 2-oxidoreductase (CoA-acetylating) (R01196), EC 1.2.7.1, 1.2.7.11
   CO2 + Acetyl-CoA + 2 H+ + 2 Reducedferredoxin ⇌ CoA + Pyruvate + 2 Oxidizedferredoxin

18. pyruvate:carbon-dioxide ligase (ADP-forming) (R00344), EC 6.4.1.1
   ATP + Pyruvate + H2CO3 ⇌ ADP + Phosphate + Oxaloacetate

19. acetyl-CoA:oxaloacetate C-acetyltransferase (thioester-hydrolysing) (R00351), EC 2.3.3.1, 2.3.3.3, 2.3.3.5, 2.3.3.16
   CoA + Citrate ⇌ H2O + Acetyl-CoA + Oxaloacetate

20. acetyl-CoA:oxaloacetate C-acetyltransferase [(pro-S)-carboxymethyl-forming, ADP-phosphorylating] (R00352), EC 2.3.3.8
   ATP + CoA + Citrate ⇌ ADP + Phosphate + Acetyl-CoA + Oxaloacetate

21. succinyl-CoA:acetate CoA-transferase (R10343), EC 2.8.3.18
   Acetate + Succinyl-CoA ⇌ Acetyl-CoA + Succinate

22. succinate:quinone oxidoreductase (R02164), EC 1.3.5.1
   Succinate + C15602 ⇌ Fumarate + Reduced quinone

23. (S)-malate hydro-lyase (fumarate-forming) (R01082), EC 4.2.1.2
   L-Malate ⇌ H2O + Fumarate

24. succinate:ferricytochrome-c oxidoreductase (R13137), EC 1.3.2.4
   Succinate + 2 Cytochrome c3+ ⇌ Fumarate + 2 Cytochrome c2+

25. (S)-malate:quinone oxidoreductase (R00361), EC 1.1.5.4
   L-Malate + C15602 ⇌ Oxaloacetate + Reduced quinone

26. citrate hydro-lyase (cis-aconitate-forming) (R01325), EC 4.2.1.3
   Citrate ⇌ H2O + cis-Aconitate

27. isocitrate hydro-lyase (cis-aconitate-forming) (R01900), EC 4.2.1.3
   Isocitrate ⇌ H2O + cis-Aconitate

28. isocitrate:NADP+ oxidoreductase (R01899), EC 1.1.1.42
   NADP + Isocitrate ⇌ NADPH + H+ + Oxalosuccinate

29. enzyme N6-(dihydrolipoyl)lysine:NAD+ oxidoreductase (R07618), EC 1.8.1.4
   NAD + Dihydrolipoamide-E ⇌ NADH + H+ + Enzyme N6-(lipoyl)lysine